G_Purine metabolism in an organism or community that the file does not name
Subsystem of H. lacustris strain nies (asaldivar93/haematococcus_lacustris), a genome-scale metabolic model of an organism or community that the file does not name. It holds 34 reactions and 7 genes.
The model file names no subsystems; reactions are grouped by the subsystem or pathway that their identifiers have in BiGG, VMH, KEGG or MetaCyc, so a group may be only a fragment of its pathway.

- N6-(1,2-Dicarboxyethyl)-AMP → AMP + fumarate in the cytoplasm. N6-(1,2-dicarboxyethyl)AMP AMP-lyase (fumarate-forming) (EC 4.3.2.2), encoded by GFH09619.1.
- (2S)-2-[5-amino-1-(5-phospho-beta-D-ribosyl)imidazole-4-carboxamido]succinate ⇌ 5-amino-1-(5-phospho-beta-D-ribosyl)imidazole-4-carboxamide + fumarate in the cytoplasm. 1-(5'-Phosphoribosyl)-5-amino-4-(N-succinocarboxamide)-imidazole AMP-lyase, encoded by GFH09619.1.
- ADP + H2O → AMP + H+ + phosphate in the cytoplasm. ADP-apyrase, encoded by GFH11940.1.
- dGDP + 2 H+ + phosphoenolpyruvate → dGTP + pyruvate in the mitochondrion. dGTP:pyruvate 2-O-phosphotransferase, mitochondria (EC 2.7.1.40), encoded by GFH11258.1.
- AMP + H2O → adenosine + phosphate in the cytoplasm. AMP-5'-nucleotidase, encoded by GFH07158.1.
- allantoate + H+ + H2O ⇌ (S)-ureidoglycolate + Urea in the mitochondrion. allantoate amidinohydrolase (EC 3.5.3.4), no gene assigned.
- AMP + ATP → 2 ADP in the cytoplasm. ATP:AMP phosphotransferase, encoded by GFH28392.1.
- AMP + ATP → 2 ADP in the mitochondrion. ATP:AMP phosphotransferase, mitochondria, encoded by GFH28392.1.
- ATP + dAMP → ADP + dADP in the cytoplasm. ATP:dAMP phosphotransferase, encoded by GFH28392.1.
- ATP + dAMP → ADP + dADP in the mitochondrion. ATP:dAMP phosphotransferase, mitochondria (EC 2.7.4.11, 2.7.4.13, 2.7.4.3, 2.7.4.4), encoded by GFH28392.1.
- dADP + H+ + phosphoenolpyruvate → dATP + pyruvate in the mitochondrion. dATP:pyruvate 2-O-phosphotransferase (EC 2.7.1.40), encoded by GFH11258.1.
- ATP + GDP → ADP + GTP in the cytoplasm. ATP:GDP phosphotransferase, no gene assigned.
- ATP + H2O → ADP + H+ + phosphate in the cytoplasm. ATP phosphohydrolase, encoded by GFH11940.1.
- (S)-2-oxo-4-hydroxy-4-carboxy-5-ureidoimidazoline → allantoin + CO2 + H+ in the mitochondrion. allantoin synthetase (EC 4.1.1.-), no gene assigned.
- dAMP + H2O ⇌ 2'-deoxyadenosine + phosphate in the cytoplasm. 2'-Deoxyadenosine 5'-monophosphate phosphohydrolase, encoded by GFH07158.1.
- ADP + a reduced thioredoxin → dADP + H2O + an oxidized thioredoxin in the cytoplasm. 2'-Deoxyadenosine 5'-diphosphate:oxidized-thioredoxin 2'-oxidoreductase, encoded by GFH05936.1.
- GDP + a reduced thioredoxin → dGDP + H2O + an oxidized thioredoxin in the cytoplasm. 2'-Deoxyguanosine 5'-diphosphate:oxidized-thioredoxin 2'-oxidoreductase, encoded by GFH05936.1.
- dGDP + H+ + phosphoenolpyruvate → dGTP + pyruvate in the cytoplasm. dGTP:pyruvate 2-O-phosphotransferase, cytosol (EC 2.7.1.40), encoded by GFH11258.1.
- ATP + dGDP → ADP + dGTP in the cytoplasm. ATP:dGDP phosphotransferase, encoded by GFH28392.1.
- GTP + a reduced thioredoxin → dGTP + H2O + an oxidized thioredoxin in the cytoplasm. 2'-Deoxyguanosine 5'-triphosphate:oxydized-thioredoxin 2'-oxidoreductase, encoded by GFH05936.1.
- dGMP + H2O ⇌ 2'-deoxyguanosine + phosphate in the cytoplasm. 2'-Deoxyguanosine 5'-monophosphate phosphohydrolase, encoded by GFH07158.1.
- GDP + H2O → GMP + H+ + phosphate in the cytoplasm. GDP-apyrase, encoded by GFH11940.1.
- GMP + H2O → guanosine + H+ + phosphate in the cytoplasm. GMP-5'-nucleotidase (EC 3.1.3.-, 3.1.3.2, 3.1.3.5), encoded by GFH07158.1.
- GTP + H2O → GDP + H+ + phosphate in the cytoplasm. GTP-apyrase, encoded by GFH11940.1.
- GDP + H+ + phosphoenolpyruvate → GTP + pyruvate in the cytoplasm. GTP:pyruvate 2-O-phosphotransferase, Cytosol, encoded by GFH11258.1.
- GDP + 2 H+ + phosphoenolpyruvate → GTP + pyruvate in the mitochondrion. GTP:pyruvate 2-O-phosphotransferase, mitochondria (EC 2.7.1.40), encoded by GFH11258.1.
- H2O + IDP → H+ + IMP + phosphate in the cytoplasm. IDP-apyrase (EC 3.6.1.5, 3.6.1.6, 3.6.1.64), encoded by GFH11940.1.
- H2O + IMP → inosine + phosphate in the cytoplasm. IMP-5'-nucleotidase, encoded by GFH07158.1.
- H+ + IDP + phosphate → H2O + ITP in the cytoplasm. ITP-apyrase, encoded by GFH11940.1.
- 5-amino-1-(5-phospho-beta-D-ribosyl)imidazole + CO2 ⇌ 5-amino-1-(5-phospho-D-ribosyl)imidazole-4-carboxylate + 2 H+ in the cytoplasm. phosphoribosylaminoimidazole carboxylase, cytosol (EC 4.1.1.21, 5.4.99.18), encoded by GFH05534.1.
- 5-amino-1-(5-phospho-beta-D-ribosyl)imidazole + CO2 ⇌ 5-amino-1-(5-phospho-D-ribosyl)imidazole-4-carboxylate + H+ in the chloroplast. phosphoribosylaminoimidazole carboxylase, chloroplast (EC 4.1.1.21, 5.4.99.18), encoded by GFH05534.1.
- ATP + a reduced thioredoxin → dATP + H2O + an oxidized thioredoxin in the cytoplasm. ribonucleoside-triphosphate reductase, encoded by GFH05936.1.
- H2O + XMP → phosphate + xanthosine in the cytoplasm. XMP-5'-nucleotidase, encoded by GFH07158.1.
- H2O + P(1),P(4)-bis(5'-adenosyl) tetraphosphate → 2 ADP + 2 H+ in the cytoplasm. bis(5-nucleosyl)-tetraphosphatase (symmetrical), no gene assigned.